Pathway: Nicotinate and nicotinamide metabolism - Bifidobacterium longum NCC2705
KEGG pathway blo00760
Organism: Bifidobacterium longum NCC2705 (Prokaryotes > Bacteria > Actinomycetota > Bifidobacterium)
Genes are placed on KEGG's reference pathway by orthology. The organism may not use every step.
Class: Metabolism > Metabolism of cofactors and vitamins

## NAD biosynthesis, aspartate => quinolinate => NAD (module M00115, complete in this genome)
1. L-Aspartate => Iminoaspartate. L-Aspartate + Oxygen <=> Iminoaspartate + Hydrogen peroxide (R00481, EC 1.4.3.16). Catalysed by L-aspartate oxidase: nadB (BL1375).
2. Iminoaspartate => Quinolinate. Quinolinate + 2 H2O + Orthophosphate <=> Iminoaspartate + Glycerone phosphate (R04292, EC 2.5.1.72). Catalysed by quinolinate synthase: nadA (BL1374).
3. Quinolinate => Nicotinate D-ribonucleotide. Nicotinate D-ribonucleotide + Diphosphate + CO2 <=> Quinolinate + 5-Phospho-alpha-D-ribose 1-diphosphate (R03348, EC 2.4.2.19). Catalysed by nicotinate-nucleotide pyrophosphorylase (carboxylating): nadC (BL1376).
4. Nicotinate D-ribonucleotide <=> Deamino-NAD+. ATP + Nicotinate D-ribonucleotide <=> Diphosphate + Deamino-NAD+ (R03005, EC 2.7.7.18). Catalysed by nicotinate-nucleotide adenylyltransferase: BL1032.
5. Deamino-NAD+ => NAD+. ATP + Deamino-NAD+ + L-Glutamine + H2O <=> AMP + Diphosphate + NAD+ + L-Glutamate (R00257, EC 6.3.5.1). Catalysed by NAD+ synthase (glutamine-hydrolysing): nadE (BL0953).

## Further reactions
Nicotinate D-ribonucleotide <=> Nicotinate. Nicotinate D-ribonucleotide + Diphosphate + ADP + Orthophosphate <=> Nicotinate + 5-Phospho-alpha-D-ribose 1-diphosphate + ATP + H2O + H+ (R01724, EC 6.3.4.21). Catalysed by nicotinate phosphoribosyltransferase: BL0287.
Deamino-NAD+ => Nicotinate D-ribonucleotide. Deamino-NAD+ + H2O <=> AMP + Nicotinate D-ribonucleotide (R03004, EC 3.6.1.22). Catalysed by NAD+ diphosphatase: BL1222.
Nicotinamide => Nicotinate. Nicotinamide + H2O <=> Nicotinate + Ammonia (R01268, EC 3.5.1.19). Catalysed by nicotinamidase/pyrazinamidase: pncA (BL0897).
NAD+ => Nicotinamide D-ribonucleotide. NAD+ + H2O <=> AMP + Nicotinamide D-ribonucleotide (R00103, EC 3.6.1.22). Catalysed by NAD+ diphosphatase: BL1222.
Nicotinamide D-ribonucleotide <=> NAD+. ATP + Nicotinamide D-ribonucleotide <=> Diphosphate + NAD+ (R00137, EC 2.7.7.18). Catalysed by nicotinate-nucleotide adenylyltransferase: BL1032.
NAD+ => NADP+. ATP + NAD+ <=> ADP + NADP+ (R00104, EC 2.7.1.23). Catalysed by NAD+ kinase: BL1044.
NAD+ => Nicotinamide. NAD+ + Histone N6-acetyl-L-lysine + H2O <=> Nicotinamide + Histone-L-lysine + O-Acetyl-ADP-ribose + H+ (R10633, EC 2.3.1.286). Catalysed by NAD-dependent protein deacetylase/lipoamidase: BL1528.
NAD+ => Nicotinamide. NAD+ + Protein N6-acetyl-L-lysine + H2O <=> Nicotinamide + Protein lysine + O-Acetyl-ADP-ribose + H+ (R10634, EC 2.3.1.286). Catalysed by NAD-dependent protein deacetylase/lipoamidase: BL1528.
NAD+ <=> NADP+. NADPH + NAD+ + H+ <=> NADP+ + NADH + H+ (R13176, EC 7.1.1.1). Catalysed by proton-translocating NAD(P)+ transhydrogenase subunit alpha: pntA (BL0857); proton-translocating NAD(P)+ transhydrogenase subunit beta: pntB (BL0856).
Nicotinamide D-ribonucleotide => Nicotinate D-ribonucleotide. Nicotinamide D-ribonucleotide + H2O <=> Nicotinate D-ribonucleotide + Ammonia (R02322, EC 3.5.1.42). Catalysed by nicotinamide-nucleotide amidase: BL1413.

## Modules complete in this genome
NAD biosynthesis, aspartate => quinolinate => NAD (M00115)
